One subsystem of EMBL GEMs Helicobacter pullorum MIT 98 5489, a genome-scale metabolic model of Helicobacter pullorum MIT 98 5489: 4 reactions and 19 genes.
The model file names no subsystems; reactions are grouped by the subsystem or pathway that their identifiers have in BiGG, VMH, KEGG or MetaCyc, so a group may be only a fragment of its pathway.

- Nicotinamide adenine dinucleotide phosphate + Reduced ferredoxin <-> H+ + Nicotinamide adenine dinucleotide phosphate - reduced + Oxidized ferredoxin in the cytosol. FRDO (EC 1.18.1.2), no gene assigned.
- 2 H+ [cytosol] + H2 [extracellular space] + Menaquinone 6 [cytosol] -> 2 H+ [extracellular space] + Menaquinol 6 [cytosol]. HYDA1, encoded by WP_005020540.1 and WP_005020542.1 and EL247_RS06355 and WP_005020544.1.
- H+ + Nicotinamide adenine dinucleotide phosphate - reduced + Menaquinone 6 -> Nicotinamide adenine dinucleotide phosphate + Menaquinol 6 in the cytosol. NADPHQR, encoded by WP_005021821.1.
- 3 H+ [cytosol] + Nicotinamide adenine dinucleotide phosphate - reduced [cytosol] + Menaquinone 6 [cytosol] -> Nicotinamide adenine dinucleotide phosphate [cytosol] + 2 H+ [extracellular space] + Menaquinol 6 [cytosol]. NDH 1, encoded by EL247_RS05450 and WP_005020824.1 and WP_005020825.1 and EL247_RS05430 and WP_005020832.1 and WP_005020833.1 and nuoI and WP_005020835.1 and WP_005020836.1 and WP_005020837.1 and WP_005020838.1 and WP_005020839.1 and WP_040499568.1 and WP_040499569.1.

Subsystem: Respiratory chain